Path2Models BMID000000141044: Phosphonate and phosphinate metabolism
Organism: Acetobacter pasteurianus (strain NBRC 3283 / LMG 1513 / CCTM 1153)
2 reactions and 2 genes.
The model assigns no subsystems; reactions are grouped by the KEGG pathway of their KEGG reaction, so a group may be only a fragment of its pathway. Arrows are two-way because the pipeline did not curate directions.

1. Phosphonoacetate phosphonohydrolase (MNXR6705_i), EC 3.11.1.2
   H2O + hydrogen phosphonatoacetate(2-) <=> H(+) + acetate + phosphate  (intracellular)
   Genes: APA01_12710
   KEGG R00318

2. alpha-D-Ribose-1,2-cyclic-phosphate-5-phosphate + H2O <=> D-Ribose 1,5-bisphosphate (R10205_i), EC 3.1.4.55
   kegg_C20440 + H2O <=> alpha-D-ribose 1,5-bisphosphate  (intracellular)
   Genes: APA01_11490
   KEGG R10205